Biosynthesis of vancomycin group antibiotics in Actinoplanes missouriensis (strain ATCC 14538 / DSM 43046 / CBS 188.64 / JCM 3121 / NCIMB 12654 / NBRC 102363 / 431)
Subsystem of Path2Models BMID000000141067, a genome-scale metabolic model of Actinoplanes missouriensis (strain ATCC 14538 / DSM 43046 / CBS 188.64 / JCM 3121 / NCIMB 12654 / NBRC 102363 / 431). It holds 1 reaction and 2 genes.
The model assigns no subsystems; reactions are grouped by the KEGG pathway of their KEGG reaction, so a group may be only a fragment of its pathway. Arrows are two-way because the pipeline did not curate directions.

1. dTDPglucose 4,6-hydro-lyase, EC 4.2.1.46
   H2O + dTDP-4-dehydro-6-deoxy-alpha-D-glucose <=> dTDP-alpha-D-glucose  (intracellular)
   Genes: AMIS_24340 or AMIS_50700